Selenocompound metabolism in Escherichia coli O157:H7 (strain TW14359 / EHEC)
Subsystem of Path2Models BMID000000142028, a genome-scale metabolic model of Escherichia coli O157:H7 (strain TW14359 / EHEC). It holds 13 reactions and 17 genes.
The model assigns no subsystems; reactions are grouped by the KEGG pathway of their KEGG reaction, so a group may be only a fragment of its pathway. Arrows are two-way because the pipeline did not curate directions.

- 2 H(+) + 3 H2O + 3 NADP(+) + hydrogen selenide <-> 5 H(+) + selenous acid + 3 NADPH in the intracellular. Hydrogen selenide:NADP+ oxidoreductase (EC 1.8.1.2, 1.8.1.9), encoded by ECSP_0993.
- selenic acid + AH2 <-> selenous acid + H2O + an oxidized electron acceptor in the intracellular. selenite:reduced acceptor oxidoreductase (EC 1.97.1.9), encoded by ECSP_2151 or ECSP_2152 or ECSP_3848 or ECSP_3850 or ECSP_3851.
- H(+) + L-alanine zwitterion + an oxidized electron acceptor + hydrogen selenide <-> AH2 + L-selenocysteine zwitterion in the intracellular. L-selenocysteine selenide-lyase (L-alanine-forming) (EC 4.4.1.16), encoded by ECSP_2247.
- H(+) + O-phosphonato-L-homoserine(2-) + L-selenocysteine zwitterion <-> H(+) + L-selenocystathionine + phosphate in the intracellular. O-phosphorylhomoserine:selenocysteine Se-(3-amino-3-carboxypropyl)transferase (EC 2.5.1.-, 2.5.1.48), encoded by ECSP_5009.
- H(+) + L-selenocystathionine + succinate(2-) <-> L-selenocysteine zwitterion + O-succinyl-L-homoserinate(1-) in the intracellular. O4-succinyl-L-homoserine:L-selenocysteine Se-(3-amino-3-carboxypropyl)transferase (EC 2.5.1.48), encoded by ECSP_5009.
- 2 H(+) + NH4(+) + pyruvate + selenohomocysteine <-> 2 H(+) + L-selenocystathionine + H2O in the intracellular. Selenocystathionine L-homocysteine-lyase (deaminating) (EC 4.4.1.8), encoded by ECSP_2186 or ECSP_3984.
- H2O + ATP + hydrogen selenide <-> H(+) + selenophosphate + AMP + phosphate in the intracellular. ATP:selenide, water phosphotransferase (EC 2.7.9.3), encoded by ECSP_2332.
- H(+) + phosphate + L-selenocysteinyl-tRNA(Sec) <-> selenophosphate + L-seryl-tRNA(Sec) in the intracellular. selenophosphate:L-seryl-tRNASec selenium transferase (EC 2.9.1.1), encoded by ECSP_4584.
- 2 H(+) + selenic acid + ATP <-> 2 H(+) + diphosphate(3-) + adenosine 5'-phosphoselenate in the intracellular. ATP:selenate adenylyltransferase (EC 2.7.7.4), encoded by ECSP_3699 or ECSP_3700.
- diphosphate(3-) + AMP + Sem-tRNA(Met) <-> L-selenomethionine + ATP + tRNA(Met) in the intracellular. Selenomethionine:tRNAMet ligase (AMP-forming) (EC 6.1.1.10), encoded by ECSP_2913.
- 5 H(+) + L-selenomethionine + tetrahydropteroyltri-L-glutamate(4-) <-> 5 H(+) + selenohomocysteine + 5-methyltetrahydropteroyltri-L-glutamate(4-) in the intracellular. 5-methyltetrahydropteroyltri-L-glutamate:L-selenohomocysteine Se-methyltransferase (EC 2.1.1.13, 2.1.1.14), encoded by ECSP_4884 or ECSP_5088.
- H2O + Se-methyl-L-selenocysteine zwitterion <-> NH4(+) + pyruvate + methylselenol in the intracellular. Se-methyl-L-selenocysteine methaneselenol-lyase (deaminating; pyruvate-forming) (EC 4.4.1.16), encoded by ECSP_2247.
- 2 H2O + 2 NADP(+) + methylselenol <-> 2 H(+) + Methylselenic acid + 2 NADPH in the intracellular. methaneselenol:NADP+ oxidoreductase (EC 1.8.1.9), encoded by ECSP_0993.

Genes: ECSP_0993, ECSP_2332, ECSP_2913, ECSP_2151, ECSP_2152, ECSP_3848, ECSP_3850, ECSP_3851, ECSP_5009, ECSP_2247, ECSP_3699, ECSP_3700, ECSP_4584, ECSP_2186, ECSP_3984, ECSP_4884, ECSP_5088